Alternate Carbon and Nitrogen source, D Amino acids Metabolism in an organism or community that the file does not name
Subsystem of SRR9220114.asm1 (Gibbons-Lab/2021_microbiome_course_data), a genome-scale metabolic model of an organism or community that the file does not name. It holds 9 reactions and 2 genes.
The model file names no subsystems; reactions are grouped by the subsystem or pathway that their identifiers have in BiGG, VMH, KEGG or MetaCyc, so a group may be only a fragment of its pathway.

1. D Amino acid dehydrogenase  val D (DAAD12)
   Flavin adenine dinucleotide oxidized + H2O + D Valine + 2 H+ => 3-Methyl-2-oxobutanoate + Flavin adenine dinucleotide reduced + Ammonium  (cytosol)
   Genes: k141_22_21

2. D Amino acid dehydrogenase  arg D (DAAD2)
   D-Arginine + Flavin adenine dinucleotide oxidized + H2O => 2-Oxoarginine + Flavin adenine dinucleotide reduced + Ammonium  (cytosol)
   Genes: k141_22_21

3. D Amino acid dehydrogenase  orn D (DAAD5)
   Flavin adenine dinucleotide oxidized + H2O + D-Ornithine => 5-Amino-2-oxopentanoate + Flavin adenine dinucleotide reduced + Ammonium  (cytosol)
   Genes: k141_22_21

4. D Amino acid dehydrogenase  pro D (DAAD7)
   Flavin adenine dinucleotide oxidized + D-Proline => 1-Pyrroline-2-carboxylate + Flavin adenine dinucleotide reduced  (cytosol)
   Genes: k141_22_21

5. Delta1 piperideine 2 carboxylate reductase (1P2CBXLR)
   1-Pyrroline-2-carboxylate + 2 H+ + Nicotinamide adenine dinucleotide phosphate - reduced => Nicotinamide adenine dinucleotide phosphate + L-Proline  (cytosol)

6. D Amino acid dehydrogenase  ser D (DAAD8)
   Flavin adenine dinucleotide oxidized + H2O + D-Serine => Flavin adenine dinucleotide reduced + Hydroxypyruvate + Ammonium  (cytosol)
   Genes: k141_22_21

7. Cysteine racemase (DLCYSR)
   L-Cysteine <=> D-Cysteine  (cytosol)
   Genes: k141_82_20

8. Methionine racemase (DLMETR)
   L-Methionine <=> D-Methionine  (cytosol)
   Genes: k141_82_20

9. D Amino acid dehydrogenase  D met (DAAD4)
   Flavin adenine dinucleotide oxidized + H2O + D-Methionine => 2-keto-4-methylthiobutyrate + Flavin adenine dinucleotide reduced + Ammonium  (cytosol)
   Genes: k141_22_21